Pyruvate metabolism in Veillonella sp. 3_1_44
Subsystem of AGORA 1.03 Veillonella sp. 3_1_44, a genome-scale metabolic model of Veillonella sp. 3_1_44. It holds 16 reactions and 15 genes.

1. acetaldehyde dehydrogenase (acetylating) (ACALD), EC 1.2.1.10
   acetaldehyde + CoA + NAD+ <=> Acetyl-CoA + H+ + NADH  (cytosol)

2. Acetyl-CoA:carbon-dioxide ligase (ADP-forming) (ACCOACL)
   Acetyl-CoA + Carboxybiotin-carboxyl-carrier protein => Holocarboxylase (biotin covalent bound to Lys residue of apoC) + Malonyl-CoA  (cytosol)
   Genes: 457416.3.peg.638

3. Pyruvate-flavodoxin oxidoreductase (EC 1.2.7.-) (POR4)
   Acetyl-CoA + CO2 + Reduced ferredoxin <=> CoA + Oxidized ferredoxin + H+ + pyruvate  (cytosol)
   Genes: 457416.3.peg.1247

4. D-Lactate Dehydrogenase (LDH_D), EC 1.1.1.28
   (R)-lactate + NAD+ <=> H+ + NADH + pyruvate  (cytosol)

5. L-Lactate dehydrogenase, reversible (L_LACDr)
   2 Ferricytochrome c + (S)-lactate <=> 2 Ferrocytochrome C + 2 H+ + pyruvate  (cytosol)
   Genes: 457416.3.peg.1842

6. pyruvate formate lyase (PFL), EC 2.3.1.54
   CoA + pyruvate => Acetyl-CoA + Formate  (cytosol)
   Genes: 457416.3.peg.1474 and 457416.3.peg.1475 and 457416.3.peg.1476

7. phosphotransacetylase (PTAr), EC 2.3.1.8
   Acetyl-CoA + phosphate <=> Acetyl phosphate + CoA  (cytosol)
   Genes: 457416.3.peg.938

8. acetate kinase (ACKr), EC 2.7.2.1, 2.7.2.15
   acetate + ATP <=> Acetyl phosphate + ADP  (cytosol)
   Genes: 457416.3.peg.625

9. pyruvate oxidase (POX)
   H2O + pyruvate + Ubiquinone-8 => acetate + CO2 + Ubiquinol-8  (cytosol)
   Genes: 457416.3.peg.343

10. alcohol dehydrogenase (glycerol) (ALCD19), EC 1.1.1.21, 1.1.1.72
   D-Glyceraldehyde + H+ + NADH <=> Glycerol + NAD+  (cytosol)
   Genes: 457416.3.peg.1006

11. Lactaldehyde Dehydrogenase (LCADi), EC 1.2.1.22
   H2O + (S)-lactaldehyde + NAD+ => 2 H+ + (S)-lactate + NADH  (cytosol)
   Genes: 457416.3.peg.1255

12. L-Lactate dehydrogenase (ubiquinone) (L_LACD2), EC 1.1.2.3
   (S)-lactate + Ubiquinone-8 => pyruvate + Ubiquinol-8  (cytosol)
   Genes: 457416.3.peg.1842

13. L-Lactate dehydrogenase (menaquinone) (L_LACD3), EC 1.1.2.3
   (S)-lactate + Menaquinone 8 => Menaquinol 8 + pyruvate  (cytosol)
   Genes: 457416.3.peg.1842

14. Malic Enzyme (NADP) (ME2), EC 1.1.1.40
   (S)-malate(2-) + NADP+ => CO2 + NADPH + pyruvate  (cytosol)
   Genes: 457416.3.peg.1704

15. Hydroxyacylglutathione Hydrolase (GLYOX), EC 3.1.2.6
   H2O + (R)-S-lactoylglutathionate(1-) => Reduced glutathione + H+ + (R)-lactate  (cytosol)
   Genes: 457416.3.peg.213 or 457416.3.peg.605

16. Lactoylglutathione Lyase (LGTHL), EC 4.4.1.5
   Reduced glutathione + methylglyoxal => (R)-S-lactoylglutathionate(1-)  (cytosol)
   Genes: 457416.3.peg.1264

Genes: 457416.3.peg.638, 457416.3.peg.625, 457416.3.peg.1006, 457416.3.peg.213, 457416.3.peg.605, 457416.3.peg.1255, 457416.3.peg.1264, 457416.3.peg.1842, 457416.3.peg.1704, 457416.3.peg.1474, 457416.3.peg.1475, 457416.3.peg.1476, 457416.3.peg.1247, 457416.3.peg.343, 457416.3.peg.938